Organism: Escherichia coli (strain ATCC 8739 / DSM 1576 / Crooks)
Category: Metabolite Pathway / Metabolic
Propagated by homology from SMP0641435

Summary
Phospholipids are membrane components in E. coli. The major phospholipids of E. coli are phosphatidylethanolamine, phosphatidylglycerol, and cardiolipin. All phospholipids contain sn-glycerol-3-phosphate esterified with fatty acids at the sn-1 and sn-2 positions. The reaction starts from a glycerone phosphate (dihydroxyacetone phosphate) produced in glycolysis. The glycerone phosphate is transformed into an sn-glycerol 3-phosphate (glycerol 3 phosphate) by NADPH-driven glycerol-3-phosphate dehydrogenase. sn-Glycerol 3-phosphate is transformed to a 1-acyl-sn-glycerol 3-phosphate (lysophosphatidic acid). This can be achieved by an sn-glycerol-3-phosphate acyltransferase that interacts either with a long-chain acyl-CoA or with an acyl-[acp]. The 1-acyl-sn-glycerol 3-phosphate is transformed into a 1,2-diacyl-sn-glycerol 3-phosphate (phosphatidic acid) through a 1-acylglycerol-3-phosphate O-acyltransferase. This compound is then converted into a CPD-diacylglycerol through a CTP phosphatidate cytididyltransferase. CPD-diacylglycerol can be transformed either into an L-1-phosphatidylserine or an L-1-phosphatidylglycerol-phosphate through a phosphatidylserine synthase or a phosphatidylglycerophosphate synthase, respectively. The L-1-phosphatidylserine transforms into L-1-phosphatidylethanolamine through a phosphatidylserine decarboxylase. On the other hand, L-1-phosphatidylglycerol-phosphate gets transformed into an L-1-phosphatidyl-glycerol through a phosphatidylglycerophosphatase. These 2 products combine to produce a cardiolipin and an ethanolamine. The L-1 phosphatidyl-glycerol can also interact with cardiolipin synthase resulting in a glycerol and a cardiolipin.

References
PMID 8041620, PMID 9278503, PMID 16738553, PMID 10074094, PMID 6251087, PMID 6997313, PMID 1557036, PMID 2995358, PMID 2002065, PMID 9205837, PMID 3042771, PMID 7610040, PMID 2846511, PMID 8940025, PMID 9097039, PMID 2846510, PMID 8905232

Pathway: Cardiolipin Biosynthesis CL(16:0/18:1(9Z)/14:0/18:1(9Z)) (SMP0669192)